Path2Models BMID000000142308: Glycosaminoglycan degradation
Organism: Streptococcus pneumoniae serotype 14 (strain INV200)
2 reactions and 1 gene.
The model assigns no subsystems; reactions are grouped by the KEGG pathway of their KEGG reaction, so a group may be only a fragment of its pathway. Arrows are two-way because the pipeline did not curate directions.

1. R07809_c, EC 3.2.1.52
   H2O + MNXM9280 ⇌ N-acetyl-D-galactosamine + MNXM9325  (intracellular)
   Genes: SPNINV200_00560

2. R07810_c, EC 3.2.1.52
   H2O + MNXM7904 ⇌ N-acetyl-D-galactosamine + MNXM9325  (intracellular)
   Genes: SPNINV200_00560